2-oxoisovalerate decarboxylation to isobutanoyl-CoA in Limosilactobacillus vaginalis DSM 5837 = ATCC 49540
Subsystem of Generated by homology with MetaCyc database (JunGeng/Microbiota-D3), a genome-scale metabolic model of Limosilactobacillus vaginalis DSM 5837 = ATCC 49540. It holds 3 reactions and 3 genes.

- BCAA-dehydrogenase-DH-lipoyl + NAD+ <-> BCAA-dehydrogenase-lipoyl + NADH + H+ in the system. dihydrolipoamide dehydrogenase;dihydrolipoyl dehydrogenase;lipoamide acyltransferase N6-(dihydrolipoyl)lysine:NAD+ oxidoreductase (EC 1.8.1.4), encoded by lpdA. PMID 13767908, 13471525, 16746974, 10966480.
- 3-methyl-2-oxobutanoate + BCAA-dehydrogenase-lipoyl + H+ <-> BCAA-dehydrogenase-2MP-DH-lipoyl + CO2 in the system. 2-keto-isovalerate dehydrogenase component;3-methyl-2-oxobutanoate dehydrogenase (EC 1.2.4.4), encoded by N4627_RS03525.
- BCAA-dehydrogenase-DH-lipoyl + isobutanoyl-CoA <-> BCAA-dehydrogenase-2MP-DH-lipoyl + CoA in the system. lipoamide acyltransferase;dihydrolipoyllysine-residue (2-methylpropanoyl)transferase (EC 2.3.1.168), encoded by WP_003716865.1.

Genes: N4627_RS03525, lpdA, WP_003716865.1